Lreu_from_iML1515 (Lactobacillus_reuteri_MM41A_GEM): Metabolite Repair
Organism: GEM for L.reuteri by templateiML1515
8 reactions and 3 genes.
The model file names no subsystems; reactions are grouped by the subsystem or pathway that their identifiers have in BiGG, VMH, KEGG or MetaCyc, so a group may be only a fragment of its pathway.

1. NADPH hydratase
   H2O + NADPH → (R)-NADPHX  (cytosol)
   Genes: s0001_missing or MBLCLPDI_00426

2. NADPHX epimerase
   (R)-NADPHX ⇌ (S)-NADPHX  (cytosol)
   Genes: MBLCLPDI_01429

3. NADPHX dehydratase
   ADP + (S)-NADPHX → AMP + H+ + NADPH + Phosphate  (cytosol)
   Genes: MBLCLPDI_01429

4. NADPH hydratase
   H2O + NADPH → (S)-NADPHX  (cytosol)
   Genes: MBLCLPDI_00426 or s0001_missing

5. NADH hydratase
   H2O + NADH → Adenosine 5'-(3-{5-[(2S)-5-carbamoyl-2-hydroxy-3,4-dihydropyridin-1-yl]-5-deoxy-?-D-ribofuranosyl} dihydrogen diphosphate)  (cytosol)
   Genes: s0001_missing or MBLCLPDI_00426

6. NADHX dehydratase
   ADP + Adenosine 5'-(3-{5-[(2S)-5-carbamoyl-2-hydroxy-3,4-dihydropyridin-1-yl]-5-deoxy-?-D-ribofuranosyl} dihydrogen diphosphate) → AMP + H+ + NADH + Phosphate  (cytosol)
   Genes: MBLCLPDI_01429

7. NADHX epimerase
   Adenosine 5'-(3-{5-[(2S)-5-carbamoyl-2-hydroxy-3,4-dihydropyridin-1-yl]-5-deoxy-?-D-ribofuranosyl} dihydrogen diphosphate) ⇌ (R)-NADHX  (cytosol)
   Genes: MBLCLPDI_01429

8. NADH hydratase
   H2O + NADH → (R)-NADHX  (cytosol)
   Genes: s0001_missing or MBLCLPDI_00426

Genes: MBLCLPDI_01429, s0001_missing, MBLCLPDI_00426